blankName (saracardoso/Metabolic_Models): Peptide metabolism (part 2 of 2)
Organism: Homo sapiens
242 reactions.

124. Metabolism (Formation/Degradation) of LysGlnPhe (MAR11101)
   2 H2O + Lysyl-Glutaminyl-Phenylalanine -> glutamine + lysine + phenylalanine  (cytosol) Closed in the default model.

125. Metabolism (Formation/Degradation) of LysGluGlu (MAR11102)
   2 H2O + Lysyl-Glutamyl-Glutamate -> 2 glutamate + lysine  (cytosol) Closed in the default model.

126. Metabolism (Formation/Degradation) of LysLysLys (MAR11103)
   2 H2O + Lysyl-Lysyl-Lysine -> 3 lysine  (cytosol) Closed in the default model.

127. Metabolism (Formation/Degradation) of LysPheIle (MAR11104)
   2 H2O + Lysyl-Phenylalanyl-Isoleucine -> isoleucine + lysine + phenylalanine  (cytosol) Closed in the default model.

128. Metabolism (Formation/Degradation) of LysTrpArg (MAR11105)
   2 H2O + Lysyl-Tryptophanyl-Arginine -> arginine + lysine + tryptophan  (cytosol) Closed in the default model.

129. Metabolism (Formation/Degradation) of LystyrIle (MAR11106)
   2 H2O + Lysyl-Tyrosyl-Isoleucine -> isoleucine + lysine + tyrosine  (cytosol) Closed in the default model.

130. Metabolism (Formation/Degradation) of LysValPhe (MAR11107)
   2 H2O + Lysyl-Valyl-Phenylalanine -> lysine + phenylalanine + valine  (cytosol) Closed in the default model.

131. Metabolism (Formation/Degradation) of LysValTrp (MAR11108)
   2 H2O + Lysyl-Valyl-Tryptophan -> lysine + tryptophan + valine  (cytosol) Closed in the default model.

132. Metabolism (Formation/Degradation) of MetArgLeu (MAR11109)
   2 H2O + Methionyl-Arginyl-Leucine -> arginine + leucine + methionine  (cytosol) Closed in the default model.

133. Metabolism (Formation/Degradation) of MetAsntyr (MAR11110)
   2 H2O + Methionyl-Asparaginyl-Tyrosine -> asparagine + methionine + tyrosine  (cytosol) Closed in the default model.

134. Metabolism (Formation/Degradation) of MetGlntyr (MAR11111)
   2 H2O + Methionyl-Glutaminyl-Tyrosine -> glutamine + methionine + tyrosine  (cytosol) Closed in the default model.

135. Metabolism (Formation/Degradation) of MetGlyArg (MAR11112)
   2 H2O + Methionyl-Glycyl-Arginine -> arginine + glycine + methionine  (cytosol) Closed in the default model.

136. Metabolism (Formation/Degradation) of MetHisLys (MAR11113)
   2 H2O + Methionyl-Histidyl-Lysine -> histidine + lysine + methionine  (cytosol) Closed in the default model.

137. Metabolism (Formation/Degradation) of MetMetIle (MAR11114)
   2 H2O + Methionyl-Methionyl-Isoleucine -> isoleucine + 2 methionine  (cytosol) Closed in the default model.

138. Metabolism (Formation/Degradation) of MetPheArg (MAR11115)
   2 H2O + Methionyl-Phenylalanyl-Arginine -> arginine + methionine + phenylalanine  (cytosol) Closed in the default model.

139. Metabolism (Formation/Degradation) of MetTrpPhe (MAR11116)
   2 H2O + Methionyl-Tryptophanyl-Phenylalanine -> methionine + phenylalanine + tryptophan  (cytosol) Closed in the default model.

140. Metabolism (Formation/Degradation) of PheAsnMet (MAR11117)
   2 H2O + Phenylalanyl-Asparaginyl-Methionine -> asparagine + methionine + phenylalanine  (cytosol) Closed in the default model.

141. Metabolism (Formation/Degradation) of PheAsp (MAR11118)
   H2O + Phenylalanyl-Aspartate -> aspartate + phenylalanine  (cytosol) Closed in the default model.

142. Metabolism (Formation/Degradation) of PheGlnPhe (MAR11119)
   2 H2O + Phenylalanyl-Glutaminyl-Phenylalanine -> glutamine + 2 phenylalanine  (cytosol) Closed in the default model.

143. Metabolism (Formation/Degradation) of PheLeu (MAR11120)
   H2O + Phenylalanyl-Leucine -> leucine + phenylalanine  (cytosol) Closed in the default model.

144. Metabolism (Formation/Degradation) of PheLeuAsp (MAR11121)
   2 H2O + Phenylalanyl-Leucyl-Aspartate -> aspartate + leucine + phenylalanine  (cytosol) Closed in the default model.

145. Metabolism (Formation/Degradation) of PheLeuHis (MAR11122)
   2 H2O + Phenylalanyl-Leucyl-Histidine -> histidine + leucine + phenylalanine  (cytosol) Closed in the default model.

146. Metabolism (Formation/Degradation) of PheLysAla (MAR11123)
   2 H2O + Phenylalanyl-Lysyl-Alanine -> alanine + lysine + phenylalanine  (cytosol) Closed in the default model.

147. Metabolism (Formation/Degradation) of PheLysPro (MAR11124)
   2 H2O + Phenylalanyl-Lysyl-Proline -> lysine + phenylalanine + proline  (cytosol) Closed in the default model.

148. Metabolism (Formation/Degradation) of PhePhe (MAR11125)
   H2O + Phenylalanyl-Phenylalanine -> 2 phenylalanine  (cytosol) Closed in the default model.

149. Metabolism (Formation/Degradation) of PhePheAsn (MAR11126)
   2 H2O + Phenylalanyl-Phenylalaninyl-Asparagine -> asparagine + 2 phenylalanine  (cytosol) Closed in the default model.

150. Metabolism (Formation/Degradation) of PhePheThr (MAR11127)
   2 H2O + Phenylalanyl-Phenylalaninyl-Threonine -> 2 phenylalanine + threonine  (cytosol) Closed in the default model.

151. Metabolism (Formation/Degradation) of PheProArg (MAR11128)
   2 H2O + Phenylalanyl-Prolyl-Arginine -> arginine + phenylalanine + proline  (cytosol) Closed in the default model.

152. Metabolism (Formation/Degradation) of PheSerTrp (MAR11129)
   2 H2O + Phenylalanyl-Seryl-Tryptophan -> phenylalanine + serine + tryptophan  (cytosol) Closed in the default model.

153. Metabolism (Formation/Degradation) of PheThrLys (MAR11130)
   2 H2O + Phenylalanyl-Threonyl-Lysine -> lysine + phenylalanine + threonine  (cytosol) Closed in the default model.

154. Metabolism (Formation/Degradation) of PheTrpLeu (MAR11131)
   2 H2O + Phenylalanyl-Tryptophanyl-Leucine -> leucine + phenylalanine + tryptophan  (cytosol) Closed in the default model.

155. Metabolism (Formation/Degradation) of Phetyr (MAR11132)
   H2O + Phenylalanyl-Tyrosine -> phenylalanine + tyrosine  (cytosol) Closed in the default model.

156. Metabolism (Formation/Degradation) of PhetyrGln (MAR11133)
   2 H2O + Phenylalanyl-Tyrosinyl-Glutamine -> glutamine + phenylalanine + tyrosine  (cytosol) Closed in the default model.

157. Metabolism (Formation/Degradation) of PhetyrLys (MAR11134)
   2 H2O + Phenylalanyl-Tyrosinyl-Lysine -> lysine + phenylalanine + tyrosine  (cytosol) Closed in the default model.

158. Metabolism (Formation/Degradation) of ProArgAsp (MAR11135)
   2 H2O + Prolyl-Arginyl-Aspartate -> arginine + aspartate + proline  (cytosol) Closed in the default model.

159. Metabolism (Formation/Degradation) of ProArgCys (MAR11136)
   2 H2O + Prolyl-Arginyl-Cysteine -> arginine + cysteine + proline  (cytosol) Closed in the default model.

160. Metabolism (Formation/Degradation) of ProAsnCys (MAR11137)
   2 H2O + Prolyl-Asparaginyl-Cysteine -> asparagine + cysteine + proline  (cytosol) Closed in the default model.

161. Metabolism (Formation/Degradation) of ProCys (MAR11138)
   H2O + Prolyl-Cysteine -> cysteine + proline  (cytosol) Closed in the default model.

162. Metabolism (Formation/Degradation) of ProGlnPro (MAR11139)
   2 H2O + Prolyl-Glutaminyl-Proline -> glutamine + 2 proline  (cytosol) Closed in the default model.

163. Metabolism (Formation/Degradation) of ProGluLys (MAR11140)
   2 H2O + Prolyl-Glutamatsyl-Lysine -> glutamate + lysine + proline  (cytosol) Closed in the default model.

164. Metabolism (Formation/Degradation) of ProHis (MAR11141)
   H2O + Prolyl-Histidine -> histidine + proline  (cytosol) Closed in the default model.

165. Metabolism (Formation/Degradation) of ProHistyr (MAR11142)
   2 H2O + Prolyl-Histidyl-Tyrosine -> H+ + histidine + proline + tyrosine  (cytosol) Closed in the default model.

166. Metabolism (Formation/Degradation) of ProLeuArg (MAR11143)
   2 H2O + Prolyl-Leucyl-Arginine -> arginine + leucine + proline  (cytosol) Closed in the default model.

167. Metabolism (Formation/Degradation) of ProLysPro (MAR11144)
   2 H2O + Prolyl-Lysyl-Proline -> lysine + 2 proline  (cytosol) Closed in the default model.

168. Metabolism (Formation/Degradation) of ProPhe (MAR11145)
   H2O + Prolyl-Phenylalanine -> phenylalanine + proline  (cytosol) Closed in the default model.

169. Metabolism (Formation/Degradation) of ProProArg (MAR11146)
   2 H2O + Prolyl-Prolyl-Arginine -> arginine + 2 proline  (cytosol) Closed in the default model.

170. Metabolism (Formation/Degradation) of ProProPro (MAR11147)
   2 H2O + Prolyl-Prolyl-Proline -> 3 proline  (cytosol) Closed in the default model.

171. Metabolism (Formation/Degradation) of ProTrpLys (MAR11148)
   2 H2O + Prolyl-Tryptophanyl-Lysine -> lysine + proline + tryptophan  (cytosol) Closed in the default model.

172. Metabolism (Formation/Degradation) of ProTrpThr (MAR11149)
   2 H2O + Prolyl-Tryptophanyl-Threonine -> proline + threonine + tryptophan  (cytosol) Closed in the default model.

173. Metabolism (Formation/Degradation) of ProValGln (MAR11150)
   2 H2O + Prolyl-Valyl-Glutamine -> glutamine + proline + valine  (cytosol) Closed in the default model.

174. Metabolism (Formation/Degradation) of SerArgAla (MAR11151)
   2 H2O + Seryl-Arginyl-Alanine -> alanine + arginine + serine  (cytosol) Closed in the default model.

175. Metabolism (Formation/Degradation) of SerArgTrp (MAR11152)
   2 H2O + Seryl-Arginyl-Tryptophan -> arginine + serine + tryptophan  (cytosol) Closed in the default model.

176. Metabolism (Formation/Degradation) of SerCysArg (MAR11153)
   2 H2O + Seryl-Cysteinyl-Arginine -> arginine + cysteine + serine  (cytosol) Closed in the default model.

177. Metabolism (Formation/Degradation) of SerGlyGlu (MAR11154)
   2 H2O + Seryl-Glycyl-Glutamate -> glutamate + glycine + serine  (cytosol) Closed in the default model.

178. Metabolism (Formation/Degradation) of SerLysHis (MAR11155)
   2 H2O + Seryl-Lysyl-Histidine -> histidine + lysine + serine  (cytosol) Closed in the default model.

179. Metabolism (Formation/Degradation) of SerPheLys (MAR11156)
   2 H2O + Seryl-Phenylalanyl-Lysine -> lysine + phenylalanine + serine  (cytosol) Closed in the default model.

180. Metabolism (Formation/Degradation) of SerTrpHis (MAR11157)
   2 H2O + Seryl-Tryptophanyl-Histidine -> histidine + serine + tryptophan  (cytosol) Closed in the default model.

181. Metabolism (Formation/Degradation) of ThrArgtyr (MAR11158)
   2 H2O + Threonyl-Arginyl-Tyrosine -> arginine + threonine + tyrosine  (cytosol) Closed in the default model.

182. Metabolism (Formation/Degradation) of ThrAsntyr (MAR11159)
   2 H2O + Threonyl-Asparaginyl-Tyrosine -> asparagine + threonine + tyrosine  (cytosol) Closed in the default model.

183. Metabolism (Formation/Degradation) of ThrGlnGlu (MAR11160)
   2 H2O + Threonyl-Glutaminyl-Glutamate -> glutamate + glutamine + threonine  (cytosol) Closed in the default model.

184. Metabolism (Formation/Degradation) of ThrGlntyr (MAR11161)
   2 H2O + Threonyl-Glutaminyl-Tyrosine -> glutamine + threonine + tyrosine  (cytosol) Closed in the default model.

185. Metabolism (Formation/Degradation) of ThrHisHis (MAR11162)
   2 H2O + Threonyl-Histidinyl-Histidine -> 2 histidine + threonine  (cytosol) Closed in the default model.

186. Metabolism (Formation/Degradation) of ThrIleArg (MAR11163)
   2 H2O + Threonyl-Isoleucyl-Arginine -> arginine + isoleucine + threonine  (cytosol) Closed in the default model.

187. Metabolism (Formation/Degradation) of ThrMetArg (MAR11164)
   2 H2O + Threonyl-Methionyl-Arginine -> arginine + methionine + threonine  (cytosol) Closed in the default model.

188. Metabolism (Formation/Degradation) of ThrPheArg (MAR11165)
   2 H2O + Threonyl-Phenylalanyl-Arginine -> arginine + phenylalanine + threonine  (cytosol) Closed in the default model.

189. Metabolism (Formation/Degradation) of ThrSerArg (MAR11166)
   2 H2O + Threonyl-Seryl-Arginine -> arginine + serine + threonine  (cytosol) Closed in the default model.

190. Metabolism (Formation/Degradation) of ThrThrArg (MAR11167)
   2 H2O + Threonyl-Threonyl-Arginine -> arginine + 2 threonine  (cytosol) Closed in the default model.

191. Metabolism (Formation/Degradation) of ThrtyrMet (MAR11168)
   2 H2O + Threonyl-Tyrosyl-Methionine -> methionine + threonine + tyrosine  (cytosol) Closed in the default model.

192. Metabolism (Formation/Degradation) of TrpAlaPro (MAR11169)
   2 H2O + Tryptophanyl-Alanyl-Proline -> alanine + proline + tryptophan  (cytosol) Closed in the default model.

193. Metabolism (Formation/Degradation) of TrpArgAla (MAR11170)
   2 H2O + Tryptophanyl-Arginyl-Alanine -> alanine + arginine + tryptophan  (cytosol) Closed in the default model.

194. Metabolism (Formation/Degradation) of TrpAspAsp (MAR11171)
   2 H2O + Tryptophanyl-Aspartyl-Aspartate -> 2 aspartate + tryptophan  (cytosol) Closed in the default model.

195. Metabolism (Formation/Degradation) of TrpGlnGln (MAR11172)
   2 H2O + Tryptophanyl-Glutaminyl-Glutamine -> 2 glutamine + tryptophan  (cytosol) Closed in the default model.

196. Metabolism (Formation/Degradation) of TrpGluGly (MAR11173)
   2 H2O + Tryptophanyl-Glutamyl-Glycine -> glutamate + glycine + tryptophan  (cytosol) Closed in the default model.

197. Metabolism (Formation/Degradation) of TrpGluLeu (MAR11174)
   2 H2O + Tryptophanyl-Glutamyl-Leucine -> glutamate + leucine + tryptophan  (cytosol) Closed in the default model.

198. Metabolism (Formation/Degradation) of TrpGluPro (MAR11175)
   2 H2O + Tryptophanyl-Glutamyl-Proline -> glutamate + proline + tryptophan  (cytosol) Closed in the default model.

199. Metabolism (Formation/Degradation) of TrpGlutyr (MAR11176)
   2 H2O + Tryptophanyl-Glutamyl-Tyrosine -> glutamate + tryptophan + tyrosine  (cytosol) Closed in the default model.

200. Metabolism (Formation/Degradation) of TrpGlyVal (MAR11179)
   2 H2O + Tryptophanyl-Glycyl-Valine -> glycine + tryptophan + valine  (cytosol) Closed in the default model.

201. Metabolism (Formation/Degradation) of TrpHisMet (MAR11180)
   2 H2O + Tryptophanyl-Histidyl-Methionine -> histidine + methionine + tryptophan  (cytosol) Closed in the default model.

202. Metabolism (Formation/Degradation) of TrpIleLys (MAR11181)
   2 H2O + Tryptophanyl-Isoleucyl-Lysine -> isoleucine + lysine + tryptophan  (cytosol) Closed in the default model.

203. Metabolism (Formation/Degradation) of TrpIleTrp (MAR11182)
   2 H2O + Tryptophanyl-Isoleucyl-Tryptophan -> isoleucine + 2 tryptophan  (cytosol) Closed in the default model.

204. Metabolism (Formation/Degradation) of TrpLeuVal (MAR11183)
   2 H2O + Tryptophanyl-Leucyl-Valine -> leucine + tryptophan + valine  (cytosol) Closed in the default model.

205. Metabolism (Formation/Degradation) of TrpLys (MAR11184)
   H2O + Tryptophanyl-Lysine -> lysine + tryptophan  (cytosol) Closed in the default model.

206. Metabolism (Formation/Degradation) of TrpMetArg (MAR11185)
   2 H2O + Tryptophanyl-Methionyl-Arginine -> arginine + methionine + tryptophan  (cytosol) Closed in the default model.

207. Metabolism (Formation/Degradation) of TrpMetVal (MAR11186)
   2 H2O + Tryptophanyl-Methionyl-Valine -> methionine + tryptophan + valine  (cytosol) Closed in the default model.

208. Metabolism (Formation/Degradation) of TrpPhe (MAR11187)
   H2O + Tryptophanyl-Phenylalanine -> phenylalanine + tryptophan  (cytosol) Closed in the default model.

209. Metabolism (Formation/Degradation) of TrpProLeu (MAR11189)
   2 H2O + Tryptophanyl-Prolyl-Leucine -> leucine + proline + tryptophan  (cytosol) Closed in the default model.

210. Metabolism (Formation/Degradation) of TrpProVal (MAR11190)
   2 H2O + Tryptophanyl-Prolyl-Valine -> proline + tryptophan + valine  (cytosol) Closed in the default model.

211. Metabolism (Formation/Degradation) of TrpSertyr (MAR11191)
   2 H2O + Tryptophanyl-Seryl-Tyrosine -> serine + tryptophan + tyrosine  (cytosol) Closed in the default model.

212. Metabolism (Formation/Degradation) of TrpThrGlu (MAR11192)
   2 H2O + Tryptophanyl-Threonyl-Glutamate -> glutamate + threonine + tryptophan  (cytosol) Closed in the default model.

213. Metabolism (Formation/Degradation) of TrpThrIle (MAR11193)
   2 H2O + Tryptophanyl-Threonyl-Isoleucine -> isoleucine + threonine + tryptophan  (cytosol) Closed in the default model.

214. Metabolism (Formation/Degradation) of TrpThrtyr (MAR11194)
   2 H2O + Tryptophanyl-Threonyl-Tyrosine -> threonine + tryptophan + tyrosine  (cytosol) Closed in the default model.

215. Metabolism (Formation/Degradation) of TrptyrGln (MAR11195)
   2 H2O + Tryptophanyl-Tyrosyl-Glutamine -> glutamine + tryptophan + tyrosine  (cytosol) Closed in the default model.

216. Metabolism (Formation/Degradation) of Trptyrtyr (MAR11196)
   2 H2O + Tryptophanyl-Tyrosyl-Tyrosine -> tryptophan + 2 tyrosine  (cytosol) Closed in the default model.

217. Metabolism (Formation/Degradation) of TrpValAsp (MAR11197)
   2 H2O + Tryptophanyl-Valyl-Aspartate -> aspartate + tryptophan + valine  (cytosol) Closed in the default model.

218. Metabolism (Formation/Degradation) of TyrAla (MAR11198)
   H2O + Tyrosyl-Alanine -> alanine + tyrosine  (cytosol) Closed in the default model.

219. Metabolism (Formation/Degradation) of TyrAlaPhe (MAR11199)
   2 H2O + Tyrosyl-Alaninyl-Phenylalanine -> alanine + phenylalanine + tyrosine  (cytosol) Closed in the default model.

220. Metabolism (Formation/Degradation) of TyrArgGlu (MAR11200)
   2 H2O + Tyrosyl-Arginyl-Glutamate -> arginine + glutamate + tyrosine  (cytosol) Closed in the default model.

221. Metabolism (Formation/Degradation) of TyrArgSer (MAR11201)
   2 H2O + Tyrosyl-Arginyl-Serine -> arginine + serine + tyrosine  (cytosol) Closed in the default model.

222. Metabolism (Formation/Degradation) of TyrAspArg (MAR11202)
   2 H2O + Tyrosyl-Aspartyl-Arginine -> arginine + aspartate + tyrosine  (cytosol) Closed in the default model.

223. Metabolism (Formation/Degradation) of TyrCysGly (MAR11203)
   2 H2O + Tyrosyl-Cysteinyl-Glycine -> cysteine + glycine + tyrosine  (cytosol) Closed in the default model.

224. Metabolism (Formation/Degradation) of TyrCysThr (MAR11204)
   2 H2O + Tyrosyl-Cysteinyl-Threonine -> cysteine + threonine + tyrosine  (cytosol) Closed in the default model.

225. Metabolism (Formation/Degradation) of TyrGlu (MAR11205)
   H2O + Tyrosyl-Glutamate -> glutamate + tyrosine  (cytosol) Closed in the default model.

226. Metabolism (Formation/Degradation) of TyrLeuArg (MAR11206)
   2 H2O + Tyrosyl-Leucyl-Arginine -> arginine + leucine + tyrosine  (cytosol) Closed in the default model.

227. Metabolism (Formation/Degradation) of TyrPhetyr (MAR11207)
   2 H2O + Tyrosyl-Phenylalanyl-Tyrosine -> phenylalanine + 2 tyrosine  (cytosol) Closed in the default model.

228. Metabolism (Formation/Degradation) of TyrThr (MAR11208)
   H2O + Tyrosyl-Threonine -> threonine + tyrosine  (cytosol) Closed in the default model.

229. Metabolism (Formation/Degradation) of TyrTrpPhe (MAR11209)
   2 H2O + Tyrosyl-Tryptophanyl-Phenylalanine -> phenylalanine + tryptophan + tyrosine  (cytosol) Closed in the default model.

230. Metabolism (Formation/Degradation) of Tyrtyr (MAR11210)
   H2O + Tyrosyl-Tyrosine -> 2 tyrosine  (cytosol) Closed in the default model.

231. Metabolism (Formation/Degradation) of TyrValMet (MAR11211)
   2 H2O + Tyrosyl-Valyl-Methionine -> methionine + tyrosine + valine  (cytosol) Closed in the default model.

232. Metabolism (Formation/Degradation) of ValArgGly (MAR11212)
   2 H2O + Valyl-Arginyl-Glycine -> arginine + glycine + valine  (cytosol) Closed in the default model.

233. Metabolism (Formation/Degradation) of ValHisAsn (MAR11213)
   2 H2O + Valyl-Histidyl-Asparagine -> asparagine + histidine + valine  (cytosol) Closed in the default model.

234. Metabolism (Formation/Degradation) of ValLeuPhe (MAR11214)
   2 H2O + Valyl-Leucyl-Phenylalanine -> leucine + phenylalanine + valine  (cytosol) Closed in the default model.

235. Metabolism (Formation/Degradation) of ValLystyr (MAR11215)
   2 H2O + Valyl-Lysyl-Tyrosine -> lysine + tyrosine + valine  (cytosol) Closed in the default model.

236. Metabolism (Formation/Degradation) of ValPheArg (MAR11216)
   2 H2O + Valyl-Phenylalanyl-Arginine -> arginine + phenylalanine + valine  (cytosol) Closed in the default model.

237. Metabolism (Formation/Degradation) of ValProTrp (MAR11217)
   2 H2O + Valyl-Prolyl-Tryptophan -> proline + tryptophan + valine  (cytosol) Closed in the default model.

238. Metabolism (Formation/Degradation) of ValSerArg (MAR11218)
   2 H2O + Valyl-Seryl-Arginine -> arginine + serine + valine  (cytosol) Closed in the default model.

239. Metabolism (Formation/Degradation) of ValTrpPhe (MAR11219)
   2 H2O + Valyl-Tryptophanyl-Phenylalanine -> phenylalanine + tryptophan + valine  (cytosol) Closed in the default model.

240. Metabolism (Formation/Degradation) of ValTrpVal (MAR11220)
   2 H2O + Valyl-Tryptophanyl-Valine -> tryptophan + 2 valine  (cytosol) Closed in the default model.

241. Metabolism (Formation/Degradation) of ValVal (MAR11221)
   H2O + Valyl-Valine -> 2 valine  (cytosol) Closed in the default model.

242. Metabolism (Formation/Degradation) of TrpGlyAsp (MAR11222)
   2 H2O + Tryptophanyl-Glycyl-Aspartate -> aspartate + glycine + tryptophan  (cytosol) Closed in the default model.